Folate metabolism in Helicobacter pylori Hp M5
Subsystem of AGORA2 Helicobacter pylori Hp M5, a genome-scale metabolic model of Helicobacter pylori Hp M5, version 2.01. It holds 25 reactions and 20 genes.
Reactions are grouped by the subsystem they have in other AGORA2 strains.

reaction | equation | compartment | EC | gene rule | PMID
ADCS: 4-amino-4-deoxychorismate synthase | chorismate + L-glutamine → 4-amino-4-deoxychorismate + L-glutamate | cytoplasm | 2.6.1.85 | 992121.3.1493_21.peg or 992121.3.522_22.peg | -
ADCL: 4-aminobenzoate synthase | 4-amino-4-deoxychorismate → 4-Aminobenzoate + H+ + Pyruvate | cytoplasm | 4.1.3.38 | 992121.3.522_22.peg | -
DHPS: dihydropteroate synthase | 2-Amino-4-hydroxy-6-hydroxymethyl-7,8-dihydropteridine + 4-Aminobenzoate → Dihydropteroate + H2O | cytoplasm | 2.5.1.15 | WP_000636105.1 or AYS29_RS06940 or WP_000570863.1 | -
DHFS: dihydrofolate synthase | ATP + Dihydropteroate + L-glutamate → ADP + 7,8-Dihydrofolate + H+ + phosphate | cytoplasm | 6.3.2.12 | 992121.3.174_11_19.peg | -
DHFOR2: dihydrofolate reductase | 7,8-Dihydrofolate + NADP+ ⇌ Folate + NADPH | cytoplasm | 1.5.1.3 | AYS29_RS06940 | -
DHFR: Dihydrofolate Reductase | 7,8-Dihydrofolate + H+ + NADPH ⇌ NADP+ + 5,6,7,8-Tetrahydrofolate | cytoplasm | 1.5.1.3 | 992121.3.1438_13.peg | -
5MTHFGLUNFT: 5-Formyltetrahydrofolate:L-glutamate N-formiminotransferase | 5-formyltetrahydrofolate(2-) + L-glutamate ⇌ H+ + N-Formyl-L-glutamate + 5,6,7,8-Tetrahydrofolate | cytoplasm | - | WP_001223536.1 or AYS29_RS00145 | -
FPGS_tm: TetrahydrofolateL-glutamate gamma-ligase (ADP-forming) | ATP + L-glutamate + 5,6,7,8-Tetrahydrofolate → ADP + H+ + phosphate + Tetrahydrofolyl-[Glu](2) | cytoplasm | 6.3.2.17 | 992121.3.174_11_19.peg | -
GLUFORT: Glutamate formiminotransferase (EC 2.1.2.5) @ Glutamate formyltransferase | 5-Formiminotetrahydrofolate + L-glutamate ⇌ N-Formimidoyl-L-glutamate + H+ + 5,6,7,8-Tetrahydrofolate | cytoplasm | 2.1.2.5 | WP_001223536.1 or AYS29_RS00145 | -
FOLD3: dihydropteroate synthase | 2-Amino-4-hydroxy-6-hydroxymethyl-7,8-dihydropteridine diphosphate + 4-Aminobenzoate → Dihydropteroate + Diphosphate | cytoplasm | 2.5.1.15 | 992121.3.1438_13.peg | -
FPGS7: Folylpolyglutamate Synthetase (10Fthf) | 10-Formyltetrahydrofolate + ATP + 4 L-glutamate → 10-formyltetrahydrofolate-[Glu](5) + ADP + 3 H2O + H+ + phosphate | cytoplasm | 6.3.2.17 | AYS29_RS00835 and AYS29_RS00835 | -
DAPMDH: Meso-diaminopimelate D-dehydrogenase | meso-2,6-Diaminoheptanedioate + H2O + NADP+ ⇌ H+ + L-2-Amino-6-oxopimelate + NADPH + Ammonium | cytoplasm | 1.4.1.16 | 992121.3.519.peg | -
DNTPPA: Dihydroneopterin triphosphate pyrophosphatase | 7,8-dihydroneopterin 3-triphosphate(4-) + H2O → Dihydroneopterin monophosphate + H+ + Diphosphate | cytoplasm | 3.6.1.- | - | -
DNMPPA: Dihydroneopterin monophosphate dephosphorylase | Dihydroneopterin monophosphate + H2O → Dihydroneopterin + phosphate | cytoplasm | 3.6.1.- | - | -
DHNPA: dihydroneopterin aldolase | Dihydroneopterin → 2-Amino-4-hydroxy-6-hydroxymethyl-7,8-dihydropteridine + glycolaldehyde | cytoplasm | 4.1.2.25 | 992121.3.108_7.peg or 992121.3.1128_7.peg | -
HPPK: 2-amino-4-hydroxy-6-hydroxymethyldihydropteridine diphosphokinase | 2-Amino-4-hydroxy-6-hydroxymethyl-7,8-dihydropteridine + ATP → 2-Amino-4-hydroxy-6-hydroxymethyl-7,8-dihydropteridine diphosphate + AMP + H+ | cytoplasm | 2.7.6.3 | 992121.3.635.peg | -
FTHFCL: 5-Formethyltetrahydrofolate Cyclo-Ligase | 5-formyltetrahydrofolate(2-) + ATP → ADP + 5,10-Methenyltetrahydrofolate + phosphate | cytoplasm | 6.3.3.2 | AYS29_RS05190 or WP_000816529.1 | -
MTHFC: Methenyltetrahydrofolate Cyclohydrolase | H2O + 5,10-Methenyltetrahydrofolate ⇌ 10-Formyltetrahydrofolate + H+ | cytoplasm | 3.5.4.9 | AYS29_RS04265 and AYS29_RS04265 | -
FTHFD: formyltetrahydrofolate deformylase | 10-Formyltetrahydrofolate + H2O → Formate + H+ + 5,6,7,8-Tetrahydrofolate | cytoplasm | 3.5.1.10 | WP_001911055.1 or AYS29_RS07945 | -
MTHFD: Methylenetetrahydrofolate Dehydrogenase (NADP) | 5,10-Methylenetetrahydrofolate + NADP+ ⇌ 5,10-Methenyltetrahydrofolate + NADPH | cytoplasm | 1.5.1.5 | AYS29_RS04265 and AYS29_RS04265 | -
r0120: GTP 7, 8-8, 9-Dihydrolase | GTP + H2O → Formamidopyrimidine nucleoside triphosphate | cytoplasm | 3.5.4.16 | AYS29_RS06010 | -
r0775: Formamidopyrimidine Nucleoside Triphosphate 7, 8-8, 9-Dihydrolase | Formamidopyrimidine nucleoside triphosphate + H2O → 2,5-Diaminopyrimidine nucleoside triphosphate + Formate + H+ | cytoplasm | 3.5.4.16 | AYS29_RS06010 | -
r0777: GTP 7, 8-8, 9-Dihydrolase | 2,5-Diaminopyrimidine nucleoside triphosphate → 2,5-Diamino-6-(5-triphosphoryl-3,4-trihydroxy-2-oxopentyl)- amino-4-oxopyrimidine | cytoplasm | 3.5.4.16 | AYS29_RS06010 | -
r0708: 2-Amino-4-Hydroxy-6- (Erythro-1, 2, 3-Trihydroxypropyl) Dihydropteridine Triphosphate 7, 8-8, 9-Dihydrolase | 7,8-dihydroneopterin 3-triphosphate(4-) + H2O → 2,5-Diamino-6-(5-triphosphoryl-3,4-trihydroxy-2-oxopentyl)- amino-4-oxopyrimidine | cytoplasm | 3.5.4.16 | AYS29_RS06010 | -
r0792: 5-Methyltetrahydrofolate:NAD+ Oxidoreductase / Ec:1.5.1.20 | 5-Methyltetrahydrofolate + NAD+ ⇌ 2 H+ + 5,10-Methylenetetrahydrofolate + NADH | cytoplasm | 1.5.1.20 | - | -

Genes: WP_001223536.1, AYS29_RS00145, 992121.3.522_22.peg, 992121.3.1493_21.peg, 992121.3.519.peg, AYS29_RS06940, 992121.3.1438_13.peg, 992121.3.174_11_19.peg, 992121.3.108_7.peg, 992121.3.1128_7.peg, WP_000636105.1, WP_000570863.1, AYS29_RS00835, AYS29_RS05190, WP_000816529.1, WP_001911055.1, AYS29_RS07945, 992121.3.635.peg, AYS29_RS04265, AYS29_RS06010